Organism: Bos taurus
Category: Metabolic
Propagated by homology from PW023627

Summary:
A triglyceride (TG, triacylglycerol, TAG, or triacylglyceride) is an ester derived from glycerol and three fatty acids. Triglycerides are the main constituents of body fat in humans and other animals, as well as vegetable fat. They are also present in the blood to enable the bidirectional transference of adipose fat and blood glucose from the liver, and are a major component of human skin oils (Wikipedia). De novo biosynthesis of triglycerides is also known as the phosphatidic acid pathway, and it is mainly associated with the liver and adipose tissue. All membrane-localized enzymes are coloured dark green in the image. First, dihydroxyacetone phosphate (or glycerone phosphate) from glycolysis is used by the cytosolic enzyme glycerol-3-phosphate dehydrogenase [NAD(+)] to synthesize sn-glycerol 3-phosphate. Second, the mitochondrial outer membrane enzyme glycerol-3-phosphate acyltransferase esterifies an acyl-group to the sn-1 position of sn-glycerol 3-phosphate to form 1-acyl-sn-glycerol 3-phosphate (lysophosphatidic acid or LPA). The next three steps are localized to the endoplasmic reticulum membrane. The enzyme 1-acyl-sn-glycerol-3-phosphate acyltransferase converts LPA into phosphatidic acid (1,2-diacyl-sn-glycerol 3-phosphate) by esterifying an acyl-group to the sn-2 position of the glycerol backbone. Next, magnesium-dependent phosphatidate phosphatase catalyzes the conversion of phosphatidic acid into diacylglycerol. Last, the enzyme diacylglycerol O-acyltransferase synthesizes triacylglycerol from diacylglycerol and a fatty acyl-CoA.

Proteins:
Glycerol-3-phosphate dehydrogenase [NAD(+)], cytoplasmic (GPD1, Q5EA88); Dihydroxyacetone phosphate acyltransferase (GNPAT, A4IF87); Lipin 1 (LPIN1, E1BPE8); Diacylglycerol O-acyltransferase 1 (DGAT1, Q8MK44); 1-acyl-sn-glycerol-3-phosphate acyltransferase alpha (AGPAT1, Q95JH2)

Metabolites:
Coenzyme A; DG(20:1(11Z)/20:1(11Z)/0:0); Dihydroxyacetone phosphate; Eicosapentaenoyl-CoA; Glycerol 3-phosphate; Gondoyl-CoA; Hydrogen Ion; LPA(20:1(11Z)/0:0); NAD; NADH; PA(20:1(11Z)/20:1(11Z)); Phosphate; TG(20:1(11Z)/20:1(11Z)/20:5(5Z,8Z,11Z,14Z,17Z)); Water

Reactions and transport:
1. NADH + Dihydroxyacetone phosphate + Hydrogen Ion => NAD + Glycerol 3-phosphate; catalysed by Glycerol-3-phosphate dehydrogenase [NAD(+)], cytoplasmic (GPD1)
2. Gondoyl-CoA + Glycerol 3-phosphate => Coenzyme A + LPA(20:1(11Z)/0:0); catalysed by Dihydroxyacetone phosphate acyltransferase (GNPAT)
3. Transport: LPA(20:1(11Z)/0:0) [Mitochondrial Outer Membrane] => LPA(20:1(11Z)/0:0) [Endoplasmic Reticulum Membrane]
4. Gondoyl-CoA + LPA(20:1(11Z)/0:0) => Coenzyme A + PA(20:1(11Z)/20:1(11Z)); catalysed by 1-acyl-sn-glycerol-3-phosphate acyltransferase alpha (AGPAT1)
5. Water + PA(20:1(11Z)/20:1(11Z)) => Phosphate + DG(20:1(11Z)/20:1(11Z)/0:0); catalysed by Lipin 1 (LPIN1)
6. Eicosapentaenoyl-CoA + DG(20:1(11Z)/20:1(11Z)/0:0) => Coenzyme A + TG(20:1(11Z)/20:1(11Z)/20:5(5Z,8Z,11Z,14Z,17Z)); catalysed by Diacylglycerol O-acyltransferase 1 (DGAT1)

Linked pathways:
Glycolysis via Dihydroxyacetone phosphate

References:
PMID 8944226

Pathway: De Novo Triacylglycerol Biosynthesis TG(20:1(11Z)/20:1(11Z)/20:5(5Z,8Z,11Z,14Z,17Z)) (SMP0076341, PW077357)